A KEGG organism pathway
Organism: Porphyromonas cangingivalis (Prokaryotes > Bacteria > Bacteroidota > Porphyromonas)
Projected from a reference pathway through KEGG orthologs, so not all of it need apply to this organism.

## Reaction sequence 1 (genes listed for only part of it)
(1) IMP => Xanthosine 5'-phosphate. IMP + NAD+ + H2O <=> Xanthosine 5'-phosphate + NADH + H+ (R01130, EC 1.1.1.205). Catalysed by IMP dehydrogenase: guaB (NCTC12856_00520).
(2) Xanthosine 5'-phosphate => GMP. ATP + Xanthosine 5'-phosphate + Ammonia <=> AMP + Diphosphate + GMP (R01230, EC 6.3.5.2). Catalysed by GMP synthase (glutamine-hydrolysing): guaA (NCTC12856_00838). Alternatively: ATP + Xanthosine 5'-phosphate + L-Glutamine + H2O <=> AMP + Diphosphate + GMP + L-Glutamate (R01231, EC 6.3.5.2). Catalysed by GMP synthase (glutamine-hydrolysing): guaA.
(3) GMP <=> GDP. ATP + GMP <=> ADP + GDP (R00332, EC 2.7.4.8). Catalysed by guanylate kinase: gmk (NCTC12856_00461).
(4) GDP <=> GTP. Reaction R00330. No gene is listed for this step.

## Reaction sequence 2 (genes listed for only part of it)
(1) ADP => dADP. dADP + Thioredoxin disulfide + H2O <=> Thioredoxin + ADP (R02017, EC 1.17.4.1). Catalysed by ribonucleoside-diphosphate reductase alpha chain: nrdE (NCTC12856_00668); ribonucleoside-diphosphate reductase beta chain: nrdB (NCTC12856_00667).
(2) dADP <=> dATP. Reaction R01137. No gene is listed for this step.
(3) New starting compound: GDP => dGDP. dGDP + Thioredoxin disulfide + H2O <=> GDP + Thioredoxin (R02019, EC 1.17.4.1). Catalysed by ribonucleoside-diphosphate reductase alpha chain: nrdE; ribonucleoside-diphosphate reductase beta chain: nrdB.
(4) dGDP <=> dGTP. Reaction R01857. No gene is listed for this step.
(5) New starting compound: CDP => dCDP. dCDP + Thioredoxin disulfide + H2O <=> Thioredoxin + CDP (R02024, EC 1.17.4.1). Catalysed by ribonucleoside-diphosphate reductase alpha chain: nrdE; ribonucleoside-diphosphate reductase beta chain: nrdB.
(6) dCDP <=> dCTP. Reaction R02326. No gene is listed for this step.
(7) New starting compound: UDP <=> dUDP. dUDP + Thioredoxin disulfide + H2O <=> Thioredoxin + UDP (R02018, EC 1.17.4.1). Catalysed by ribonucleoside-diphosphate reductase alpha chain: nrdE; ribonucleoside-diphosphate reductase beta chain: nrdB.
(8) dUDP <=> dUTP. Reaction R02331. No gene is listed for this step.

## Reaction sequence 3 (genes listed for only part of it)
(1) IMP => N6-(1,2-Dicarboxyethyl)-AMP. GTP + IMP + L-Aspartate <=> GDP + Orthophosphate + N6-(1,2-Dicarboxyethyl)-AMP (R01135, EC 6.3.4.4). Catalysed by adenylosuccinate synthase: purA (NCTC12856_00991).
(2) N6-(1,2-Dicarboxyethyl)-AMP => AMP. N6-(1,2-Dicarboxyethyl)-AMP <=> Fumarate + AMP (R01083, EC 4.3.2.2). Catalysed by adenylosuccinate lyase: purB (NCTC12856_00160).
(3) AMP <=> ADP. ATP + AMP <=> 2 ADP (R00127, EC 2.7.4.3). Catalysed by adenylate kinase: adk (NCTC12856_00059).
(4) ADP <=> ATP. Reaction R00331. No gene is listed for this step.

## Reaction sequence 4 (genes listed for only part of it)
(1) UMP <=> UDP. ATP + UMP <=> ADP + UDP (R00158, EC 2.7.4.22). Catalysed by uridylate kinase: pyrH (NCTC12856_00375).
(2) UDP <=> UTP. Reaction R00156. No gene is listed for this step.
(3) UTP => CTP. ATP + UTP + Ammonia <=> ADP + Orthophosphate + CTP (R00571, EC 6.3.4.2). Catalysed by CTP synthase: pyrG (NCTC12856_00526). Alternatively: ATP + UTP + L-Glutamine + H2O <=> ADP + Orthophosphate + CTP + L-Glutamate (R00573, EC 6.3.4.2). Catalysed by CTP synthase: pyrG.
(4) CTP <=> CDP. Reaction R00570. No gene is listed for this step.

## Reaction sequence 5 (genes listed for only part of it)
(1) UDP <=> dUDP. Reaction R02018 (nrdE, nrdB), as in step 7 of reaction sequence 2.
(2) dUDP <=> dUTP. Reaction R02331. No gene is listed for this step.
(3) dUTP => dUMP. dUTP + H2O <=> dUMP + Diphosphate (R02100, EC 3.6.1.23). Catalysed by dUTP diphosphatase: dut (NCTC12856_00973).
(4) dUMP => dTMP. dUMP + 5,10-Methylenetetrahydrofolate <=> Dihydrofolate + dTMP (R02101, EC 2.1.1.45). Catalysed by thymidylate synthase: thyA2 (NCTC12856_01109).
(5) dTMP => dTDP. Reaction R02094. No gene is listed for this step.
(6) dTDP <=> dTTP. Reaction R02093. No gene is listed for this step.

## Reaction sequence 6 (genes listed for only part of it)
(1) GMP => Guanosine. GMP + H2O <=> Guanosine + Orthophosphate (R01227, EC 3.1.3.5). Catalysed by 5'-nucleotidase: NCTC12856_00378, NCTC12856_01687; 5'/3'-nucleotidase: surE (NCTC12856_00263); 5'-nucleotidase / UDP-sugar diphosphatase: yhcR (NCTC12856_00762).
(2) Guanosine <=> Guanine. Guanosine + Orthophosphate <=> Guanine + alpha-D-Ribose 1-phosphate (R02147, EC 2.4.2.1). Catalysed by purine-nucleoside phosphorylase: punA (NCTC12856_00362).
(3) Guanine => Xanthine. Reaction R01676. No gene is listed for this step.
(4) Xanthine => Urate. Reaction R02103 or R02107. No gene is listed for this step.

## Further reactions
* IMP => Inosine. IMP + H2O <=> Inosine + Orthophosphate (R01126, EC 3.1.3.5). Catalysed by 5'-nucleotidase: NCTC12856_00378, NCTC12856_01687; 5'/3'-nucleotidase: surE; 5'-nucleotidase / UDP-sugar diphosphatase: yhcR.
* AMP => Adenosine. AMP + H2O <=> Adenosine + Orthophosphate (R00183, EC 3.1.3.5). Catalysed by 5'-nucleotidase: NCTC12856_00378, NCTC12856_01687; 5'/3'-nucleotidase: surE; 5'-nucleotidase / UDP-sugar diphosphatase: yhcR.
* Inosine <=> Hypoxanthine. Inosine + Orthophosphate <=> Hypoxanthine + alpha-D-Ribose 1-phosphate (R01863, EC 2.4.2.1). Catalysed by purine-nucleoside phosphorylase: punA.
* Hypoxanthine => IMP. IMP + Diphosphate <=> Hypoxanthine + 5-Phospho-alpha-D-ribose 1-diphosphate (R01132, EC 2.4.2.8). Catalysed by hypoxanthine phosphoribosyltransferase: hpt (NCTC12856_00058).
* dGTP => Deoxyguanosine. dGTP + H2O <=> Deoxyguanosine + Triphosphate (R01856, EC 3.1.5.1). Catalysed by dGTPase: dgt (NCTC12856_01519).
* dGMP => Deoxyguanosine. dGMP + H2O <=> Deoxyguanosine + Orthophosphate (R01968, EC 3.1.3.5). Catalysed by 5'-nucleotidase: NCTC12856_00378, NCTC12856_01687; 5'/3'-nucleotidase: surE; 5'-nucleotidase / UDP-sugar diphosphatase: yhcR.
* Deoxyguanosine <=> Guanine. Deoxyguanosine + Orthophosphate <=> Guanine + 2-Deoxy-D-ribose 1-phosphate (R01969, EC 2.4.2.1). Catalysed by purine-nucleoside phosphorylase: punA.
* Guanine => GMP. GMP + Diphosphate <=> Guanine + 5-Phospho-alpha-D-ribose 1-diphosphate (R01229, EC 2.4.2.22, 2.4.2.8). Catalysed by hypoxanthine phosphoribosyltransferase: hpt; xanthine phosphoribosyltransferase: xpt (NCTC12856_00065).
* dGMP <=> dGDP. ATP + dGMP <=> ADP + dGDP (R02090, EC 2.7.4.8). Catalysed by guanylate kinase: gmk.
* Uracil => UMP. UMP + Diphosphate <=> Uracil + 5-Phospho-alpha-D-ribose 1-diphosphate (R00966, EC 2.4.2.9). Catalysed by uracil phosphoribosyltransferase: upp (NCTC12856_00531).
* UMP => Uridine. UMP + H2O <=> Uridine + Orthophosphate (R00963, EC 3.1.3.5). Catalysed by 5'-nucleotidase: NCTC12856_00378, NCTC12856_01687; 5'/3'-nucleotidase: surE; 5'-nucleotidase / UDP-sugar diphosphatase: yhcR.
* Uridine => UMP. ATP + Uridine <=> ADP + UMP (R00964, EC 2.7.1.48). Catalysed by uridine kinase: udk_1 (NCTC12856_00441), udk_2 (NCTC12856_01598).
* Uridine => UMP. GTP + Uridine <=> GDP + UMP (R00968, EC 2.7.1.48). Catalysed by uridine kinase: udk_1, udk_2.
* Uridine <=> Uracil. Uridine + Orthophosphate <=> Uracil + alpha-D-Ribose 1-phosphate (R01876, EC 2.4.2.3). Catalysed by uridine phosphorylase: udp (NCTC12856_02061).
* CMP => Cytidine. CMP + H2O <=> Cytidine + Orthophosphate (R00511, EC 3.1.3.5). Catalysed by 5'-nucleotidase: NCTC12856_00378, NCTC12856_01687; 5'/3'-nucleotidase: surE; 5'-nucleotidase / UDP-sugar diphosphatase: yhcR.
* Cytidine => CMP. ATP + Cytidine <=> ADP + CMP (R00513, EC 2.7.1.48). Catalysed by uridine kinase: udk_1, udk_2.
* CMP <=> CDP. ATP + CMP <=> ADP + CDP (R00512, EC 2.7.4.25). Catalysed by CMP/dCMP kinase: cmk (NCTC12856_00618).
* Cytidine => CMP. GTP + Cytidine <=> GDP + CMP (R00517, EC 2.7.1.48). Catalysed by uridine kinase: udk_1, udk_2.
* Cytidine => Uridine. Cytidine + H2O <=> Uridine + Ammonia (R01878, EC 3.5.4.5). Catalysed by cytidine deaminase: cdd (NCTC12856_01025).
* dCMP => dUMP. dCMP + H2O <=> dUMP + Ammonia (R01663, EC 3.5.4.12). Catalysed by dCMP deaminase: tadA_1 (NCTC12856_00110).
* dUMP => Deoxyuridine. dUMP + H2O <=> Deoxyuridine + Orthophosphate (R02102, EC 3.1.3.5). Catalysed by 5'-nucleotidase: NCTC12856_00378, NCTC12856_01687; 5'/3'-nucleotidase: surE; 5'-nucleotidase / UDP-sugar diphosphatase: yhcR.
* Deoxyuridine => dUMP. ATP + Deoxyuridine <=> ADP + dUMP (R02099, EC 2.7.1.21). Catalysed by thymidine kinase: tdk (NCTC12856_01801).
* dCMP => Deoxycytidine. dCMP + H2O <=> Deoxycytidine + Orthophosphate (R01664, EC 3.1.3.5). Catalysed by 5'-nucleotidase: NCTC12856_00378, NCTC12856_01687; 5'/3'-nucleotidase: surE; 5'-nucleotidase / UDP-sugar diphosphatase: yhcR.
* dCMP <=> dCDP. ATP + dCMP <=> ADP + dCDP (R01665, EC 2.7.4.25). Catalysed by CMP/dCMP kinase: cmk.
* Deoxycytidine => Deoxyuridine. Deoxycytidine + H2O <=> Deoxyuridine + Ammonia (R02485, EC 3.5.4.5). Catalysed by cytidine deaminase: cdd.
* dTMP => Thymidine. dTMP + H2O <=> Thymidine + Orthophosphate (R01569, EC 3.1.3.5). Catalysed by 5'-nucleotidase: NCTC12856_00378, NCTC12856_01687; 5'/3'-nucleotidase: surE; 5'-nucleotidase / UDP-sugar diphosphatase: yhcR.
* Thymidine => dTMP. ATP + Thymidine <=> ADP + dTMP (R01567, EC 2.7.1.21). Catalysed by thymidine kinase: tdk.
* dTTP => dTMP. dTTP + H2O <=> dTMP + Diphosphate (R11323, EC 3.6.1.-). Catalysed by nucleoside triphosphate pyrophosphatase: maf (NCTC12856_00978).
* Adenosine <=> Adenine. Adenosine + Orthophosphate <=> Adenine + alpha-D-Ribose 1-phosphate (R01561, EC 2.4.2.1). Catalysed by purine-nucleoside phosphorylase: punA.
* Xanthine => Xanthosine 5'-phosphate. Xanthosine 5'-phosphate + Diphosphate <=> Xanthine + 5-Phospho-alpha-D-ribose 1-diphosphate (R02142, EC 2.4.2.22, 2.4.2.8). Catalysed by hypoxanthine phosphoribosyltransferase: hpt; xanthine phosphoribosyltransferase: xpt.
* Xanthosine 5'-phosphate => Xanthosine. Xanthosine 5'-phosphate + H2O <=> Xanthosine + Orthophosphate (R02719, EC 3.1.3.5). Catalysed by 5'-nucleotidase: NCTC12856_00378, NCTC12856_01687; 5'/3'-nucleotidase: surE; 5'-nucleotidase / UDP-sugar diphosphatase: yhcR.
* Xanthosine <=> Xanthine. Xanthosine + Orthophosphate <=> Xanthine + alpha-D-Ribose 1-phosphate (R02297, EC 2.4.2.1). Catalysed by purine-nucleoside phosphorylase: punA.
* ATP => dATP. ATP + Formate <=> dATP + CO2 + H2O (R11634, EC 1.1.98.6). Catalysed by ribonucleoside-triphosphate reductase (formate): nrdD (NCTC12856_01233).
* GTP => dGTP. GTP + Formate <=> dGTP + CO2 + H2O (R11633, EC 1.1.98.6). Catalysed by ribonucleoside-triphosphate reductase (formate): nrdD.
* UTP => UMP. UTP + H2O <=> UMP + Diphosphate (R00662, EC 3.6.1.-). Catalysed by nucleoside triphosphate pyrophosphatase: maf.
* UTP => dUTP. UTP + Formate <=> dUTP + CO2 + H2O (R11635, EC 1.1.98.6). Catalysed by ribonucleoside-triphosphate reductase (formate): nrdD.
* CTP => CMP. CTP + H2O <=> CMP + Diphosphate (R00515, EC 3.6.1.-). Catalysed by nucleoside triphosphate pyrophosphatase: maf.
* CTP => dCTP. CTP + Formate <=> dCTP + CO2 + H2O (R11636, EC 1.1.98.6). Catalysed by ribonucleoside-triphosphate reductase (formate): nrdD.
* XTP => Xanthosine 5'-phosphate. XTP + H2O <=> Xanthosine 5'-phosphate + Diphosphate (R02720, EC 3.6.1.66). Catalysed by XTP/dITP diphosphohydrolase: NCTC12856_01367.
* dITP => 2'-Deoxyinosine 5'-phosphate. dITP + H2O <=> 2'-Deoxyinosine 5'-phosphate + Diphosphate (R03531, EC 3.6.1.66). Catalysed by XTP/dITP diphosphohydrolase: NCTC12856_01367.
* 2'-Deoxyinosine 5'-phosphate => Deoxyinosine. 2'-Deoxyinosine 5'-phosphate + H2O <=> Deoxyinosine + Orthophosphate (R12958, EC 3.1.3.5). Catalysed by 5'-nucleotidase: NCTC12856_00378, NCTC12856_01687; 5'/3'-nucleotidase: surE; 5'-nucleotidase / UDP-sugar diphosphatase: yhcR.
* Deoxyinosine <=> Hypoxanthine. Deoxyinosine + Orthophosphate <=> Hypoxanthine + 2-Deoxy-D-ribose 1-phosphate (R02748, EC 2.4.2.1). Catalysed by purine-nucleoside phosphorylase: punA.
* dAMP <=> dADP. ATP + dAMP <=> ADP + dADP (R01547, EC 2.7.4.3). Catalysed by adenylate kinase: adk.
* dAMP => Deoxyadenosine. dAMP + H2O <=> Deoxyadenosine + Orthophosphate (R02088, EC 3.1.3.5). Catalysed by 5'-nucleotidase: NCTC12856_00378, NCTC12856_01687; 5'/3'-nucleotidase: surE; 5'-nucleotidase / UDP-sugar diphosphatase: yhcR.
* Deoxyadenosine <=> Adenine. Deoxyadenosine + Orthophosphate <=> Adenine + 2-Deoxy-D-ribose 1-phosphate (R02557, EC 2.4.2.1). Catalysed by purine-nucleoside phosphorylase: punA.

This pathway is Nucleotide metabolism - Porphyromonas cangingivalis.
KEGG pathway pcag01232
Class: Pathway map
